Cardiolipin Biosynthesis CL(i-13:0/i-21:0/a-15:0/i-22:0) (SMP0059893, PW060839)

Organism: Homo sapiens
Category: Disease

Reactions
1. NADH + Dihydroxyacetone phosphate + Hydrogen Ion => NAD + Glycerol 3-phosphate; catalyst: Glycerol-3-phosphate dehydrogenase [NAD(+)], cytoplasmic (GPD1)
2. Isotridecanoyl-CoA + Glycerol 3-phosphate => Coenzyme A + LPA(i-13:0/0:0); catalyst: Glycerol-3-phosphate acyltransferase 1, mitochondrial (GPAM)
3. LPA(i-13:0/0:0) + Isoheneicosanoyl-CoA => Coenzyme A + PA(i-13:0/i-21:0); catalyst: 1-acyl-sn-glycerol-3-phosphate acyltransferase epsilon (AGPAT5)
4. Cytidine triphosphate + PA(i-13:0/i-21:0) => CDP-DG(i-13:0/i-21:0) + Pyrophosphate; catalyst: Phosphatidate cytidylyltransferase 2 (CDS2); EC 2.7.7.41
5. CDP-DG(i-13:0/i-21:0) + Glycerol 3-phosphate => Cytidine monophosphate + PGP(i-13:0/i-21:0); catalyst: CDP-diacylglycerol--glycerol-3-phosphate 3-phosphatidyltransferase, mitochondrial (PGS1); EC 2.7.8.5
6. PGP(i-13:0/i-21:0) + Water => PG(i-13:0/i-21:0) + Phosphate; catalyst: Phosphatidylglycerophosphatase and protein-tyrosine phosphatase 1 (PTPMT1)
7. CDP-DG(a-15:0/i-22:0) + PG(i-13:0/i-21:0) => Cytidine monophosphate + CL(i-13:0/i-21:0/a-15:0/i-22:0); catalyst: Cardiolipin synthase (CRLS1)

Linked pathways
Glycolysis via Dihydroxyacetone phosphate

Proteins
Phosphatidate cytidylyltransferase 2 (CDS2, O95674); Cardiolipin synthase (CRLS1, Q9UJA2); CDP-diacylglycerol--glycerol-3-phosphate 3-phosphatidyltransferase, mitochondrial (PGS1, Q32NB8); Glycerol-3-phosphate acyltransferase 1, mitochondrial (GPAM, Q9HCL2); Glycerol-3-phosphate dehydrogenase [NAD(+)], cytoplasmic (GPD1, P21695); Phosphatidylglycerophosphatase and protein-tyrosine phosphatase 1 (PTPMT1, Q8WUK0); 1-acyl-sn-glycerol-3-phosphate acyltransferase epsilon (AGPAT5, Q9NUQ2)

Metabolites
CDP-DG(a-15:0/i-22:0); CDP-DG(i-13:0/i-21:0); CL(i-13:0/i-21:0/a-15:0/i-22:0); Coenzyme A; Cytidine monophosphate; Cytidine triphosphate; Dihydroxyacetone phosphate; Glycerol 3-phosphate; Hydrogen Ion; Isoheneicosanoyl-CoA; Isotridecanoyl-CoA; LPA(i-13:0/0:0); NAD; NADH; PA(i-13:0/i-21:0); PG(i-13:0/i-21:0); PGP(i-13:0/i-21:0); Phosphate; Pyrophosphate; Water

Summary
Cardiolipin (CL) is an important component of the inner mitochondrial membrane where it constitutes about 20% of the total lipid composition. It is essential for the optimal function of numerous enzymes that are involved in mitochondrial energy metabolism. (Wikipedia) Cardiolipin biosynthesis occurs mainly in the mitochondria, but there also exists an alternative synthesis route for CDP-diacylglycerol that takes place in the endoplasmic reticulum. This second route may supplement this pathway. All membrane-localized enzymes are coloured dark green in the image. First, dihydroxyacetone phosphate (or glycerone phosphate) from glycolysis is used by the cytosolic enzyme glycerol-3-phosphate dehydrogenase [NAD(+)] to synthesize sn-glycerol 3-phosphate. Second, the mitochondrial outer membrane enzyme glycerol-3-phosphate acyltransferase esterifies an acyl-group to the sn-1 position of sn-glycerol 3-phosphate to form 1-acyl-sn-glycerol 3-phosphate (lysophosphatidic acid or LPA). Third, the enzyme 1-acyl-sn-glycerol-3-phosphate acyltransferase converts LPA into phosphatidic acid (PA or 1,2-diacyl-sn-glycerol 3-phosphate) by esterifying an acyl-group to the sn-2 position of the glycerol backbone. PA is then transferred to the inner mitochondrial membrane to continue cardiolipin synthesis. Fourth, magnesium-dependent phosphatidate cytidylyltransferase catalyzes the conversion of PA into CDP-diacylglycerol. Fifth, CDP-diacylglycerol--glycerol-3-phosphate 3-phosphatidyltransferase synthesizes phosphatidylglycerophosphate (PGP). Sixth, phosphatidylglycerophosphatase and protein-tyrosine phosphatase dephosphorylates PGP to form phosphatidylglycerol (PG). Last, cardiolipin synthase catalyzes the synthesis of cardiolipin by transferring a phosphatidyl group from a second CDP-diacylglycerol to PG. It requires a divalent metal cation cofactor. Newly synthesized cardiolipins undergo remodeling, a process carried out by the enzyme tafazzin. A mutated tafazzin gene disrupts this post-synthetic remodeling and causes Barth syndrome (BTHS), an X-linked human disease (PMID: 16973164). BTHS patients seem to lack acyl specificity and consequently, many potential cardiolipin species can exist (PMID: 16226238).

References
PMID 16678169, PMID 21173190, PMID 22409430, PMID 18238778, PMID 16460752, PMID 24549054, PMID 7772607, PMID 14702039, PMID 17974005